One subsystem of Escherichia coli str. K-12 substr. MG1655 merged with RP_model_1_1 (brsynth/rptools), a genome-scale metabolic model of Escherichia coli K-12: 4 reactions and 4 genes.
The model file names no subsystems; reactions are grouped by the subsystem or pathway that their identifiers have in BiGG, VMH, KEGG or MetaCyc, so a group may be only a fragment of its pathway.

1. R9B1FDC10, EC 4.2.3.3
   dihydroxyacetone phosphate -> 2-oxopropanal + phosphate  (cytoplasm)
   Genes: MGSA_ECOLI

2. RF191F672, EC 4.4.1.5
   2-oxopropanal + glutathione -> (R)-S-lactoylglutathione  (cytoplasm)
   Genes: LGUL_ECOLI

3. R52301C37, EC 3.1.2.6
   (R)-S-lactoylglutathione + H2O -> H(+) + (R)-lactate + glutathione  (cytoplasm)
   Genes: GLO2_ECOLI

4. RFF94E201, EC 1.2.1.22
   H2O + (S)-lactaldehyde + NAD(+) -> 2 H(+) + NADH + (S)-lactate  (cytoplasm)
   Genes: ALDA_ECOLI

Genes: GLO2_ECOLI, MGSA_ECOLI, LGUL_ECOLI, ALDA_ECOLI

Subsystem: seed:Methylglyoxal Metabolism/Methylglyoxal to Lactate